MetaCyc:L-isoleucine biosynthesis I (from threonine) in Arabidopsis thaliana
Subsystem of Model Exported from COBRA Toolbox (emilpaulitz/PCM), a genome-scale metabolic model of Arabidopsis thaliana. It holds 3 reactions and 3 genes.

1. L-Isoleucine:2-oxoglutarate aminotransferase, EC 2.6.1.42
   alpha-Ketoglutarate, 2-Oxoglutarate + H+, proton + L-Isoleucine <-> Glutamate + (S)-3-Methyl-2-oxopentanoic acid  (chloroplast)
   Genes: lcl_SMMG02000005.1_prot_KAA3474079.1_2128

2. (R)-2,3-Dihydroxy-3-methylpentanoate hydro-lyase, EC 4.2.1.9
   (R)-2,3-Dihydroxy-3-methylpentanoate -> H2O, water + (S)-3-Methyl-2-oxopentanoic acid  (chloroplast)
   Genes: EPI10_007472

3. pyruvate:2-oxobutanoate acetaldehydetransferase (decarboxylating), EC 2.2.1.6
   Pyruvate + 2 H+, proton + 2-Oxobutanoate -> CO2, carbon dioxide + (S)-2-Aceto-2-hydroxybutanoate  (chloroplast)
   Genes: lcl_SMMG02000002.1_prot_KAA3485578.1_3554